FNEB7-bin-4_model_KBase_model (celawson87/reverseEcology): Pentose and glucuronate interconversions
Organism: an organism or community that the file does not name
10 reactions and 22 genes.
The model file names no subsystems; reactions are grouped by the subsystem or pathway that their identifiers have in BiGG, VMH, KEGG or MetaCyc, so a group may be only a fragment of its pathway.

- ATP + D-Ribulose <=> ADP + H+ + D-Ribulose5-phosphate in the cytosol_0. ATP:D-ribulose 5-phosphotransferase (EC 2.7.1.16, 2.7.1.47), encoded by FNEB7-bin-4.genome.CDS.4832 or FNEB7-bin-4.genome.CDS.3443.
- Xylose <=> D-Lyxulose in the cytosol_0. D xylose aldose ketose isomerase (EC 5.3.1.5), encoded by ((FNEB7-bin-4.genome.CDS.3113)) or ((FNEB7-bin-4.genome.CDS.3823)).
- ATP + D-Lyxulose <=> ADP + H+ + D-Xylulose5-phosphate in the cytosol_0. ATP:D-xylulose 5-phosphotransferase (EC 2.7.1.17), encoded by FNEB7-bin-4.genome.CDS.2682 or FNEB7-bin-4.genome.CDS.3477 or FNEB7-bin-4.genome.CDS.3437.
- L-ribulose-5-phosphate <=> D-Xylulose5-phosphate in the cytosol_0. L-ribulose-5-phosphate 4-epimerase (EC 5.1.3.4), encoded by FNEB7-bin-4.genome.CDS.4831 or FNEB7-bin-4.genome.CDS.3442.
- UTP + Glucose-1-phosphate <=> PPi + UDP-glucose in the cytosol_0. UTP:alpha-D-glucose-1-phosphate uridylyltransferase (EC 2.7.7.9), encoded by FNEB7-bin-4.genome.CDS.3392.
- H2O + 2 NAD + UDP-glucose <=> 2 NADH + 3 H+ + UDPglucuronate in the cytosol_0. UDP glucose NAD 6 oxidoreductase (EC 1.1.1.22), encoded by FNEB7-bin-4.genome.CDS.4349 or FNEB7-bin-4.genome.CDS.4557.
- H2O + NADP + 2,5-Dioxopentanoate => NADPH + 2-Oxoglutarate + 2 H+ in the cytosol_0. 2,5-dioxopentanoate:NADP+ 5-oxidoreductase (EC 1.2.1.26, 1.2.1.3), encoded by FNEB7-bin-4.genome.CDS.4056 or FNEB7-bin-4.genome.CDS.2866.
- NADP + L-Lyxitol <=> NADPH + H+ + L-Arabinose in the cytosol_0. L-Arabitol:NADP+ 1-oxidoreductase (EC 1.1.1.21), encoded by FNEB7-bin-4.genome.CDS.4825 or FNEB7-bin-4.genome.CDS.2818 or FNEB7-bin-4.genome.CDS.4152 or FNEB7-bin-4.genome.CDS.4836.
- L-Arabinose <=> L-Ribulose in the cytosol_0. L Arabinose aldose ketose isomerase (EC 5.3.1.4), encoded by ((FNEB7-bin-4.genome.CDS.4830 or FNEB7-bin-4.genome.CDS.3441)) or ((FNEB7-bin-4.genome.CDS.3601 or FNEB7-bin-4.genome.CDS.2722)).
- ATP + L-Ribulose <=> ADP + H+ + L-ribulose-5-phosphate in the cytosol_0. ATP:L-ribulose 5-phosphotransferase (EC 2.7.1.16), encoded by FNEB7-bin-4.genome.CDS.4832 or FNEB7-bin-4.genome.CDS.3443.

Genes: FNEB7-bin-4.genome.CDS.4349, FNEB7-bin-4.genome.CDS.4557, FNEB7-bin-4.genome.CDS.2682, FNEB7-bin-4.genome.CDS.3477, FNEB7-bin-4.genome.CDS.3437, FNEB7-bin-4.genome.CDS.4831, FNEB7-bin-4.genome.CDS.3442, FNEB7-bin-4.genome.CDS.4832, FNEB7-bin-4.genome.CDS.3443, FNEB7-bin-4.genome.CDS.4830, FNEB7-bin-4.genome.CDS.3441, FNEB7-bin-4.genome.CDS.3601, FNEB7-bin-4.genome.CDS.2722, FNEB7-bin-4.genome.CDS.3113, FNEB7-bin-4.genome.CDS.3823, FNEB7-bin-4.genome.CDS.3392, FNEB7-bin-4.genome.CDS.4056, FNEB7-bin-4.genome.CDS.2866, FNEB7-bin-4.genome.CDS.4825, FNEB7-bin-4.genome.CDS.2818, FNEB7-bin-4.genome.CDS.4152, FNEB7-bin-4.genome.CDS.4836